Central Metabolism in an organism or community that the file does not name
Subsystem of SRR9205693.asm1 (Gibbons-Lab/2021_microbiome_course_data), a genome-scale metabolic model of an organism or community that the file does not name. It holds 9 reactions and 12 genes.
The model file names no subsystems; reactions are grouped by the subsystem or pathway that their identifiers have in BiGG, VMH, KEGG or MetaCyc, so a group may be only a fragment of its pathway.

1. 1,3-propanediol dehydrogenase (13PPDH), EC 1.1.1.202
   3-Hydroxypropanal + H+ + NADH <=> 1,3-Propanediol + NAD+  (cytosol)
   Genes: k141_47_212

2. Oxidative decarboxylation of acetolacate chemical (ALOX)
   (S)-2-Acetolactate + H+ + 0.5 O2 => CO2 + Diacetyl + H2O  (cytosol)

3. Glycerol-3-phosphate dehydrogenase (FAD) (G3PD), EC 1.1.5.3, 1.1.99.5
   FAD + Glycerol 3-phosphate <=> Dihydroxyacetone phosphate + FADH2  (cytosol)
   Genes: k141_22_10

4. Isobutyryl-CoA mutase (IBTMr), EC 5.4.99.13
   Butanoyl-CoA <=> Isobutyryl-CoA  (cytosol)
   Genes: k141_22_112

5. Inositol 2-dehydrogenase (INS2D), EC 1.1.1.18
   Myo-Inositol + NAD+ => 2-Inosose + H+ + NADH  (cytosol)
   Genes: k141_26_79 or k141_61_230 or k141_61_232

6. 3-oxoacid CoA-transferase (Succinyl-CoA: acetoacetate) (OCOAT1), EC 2.8.3.5
   Acetoacetate + Succinyl-CoA <=> Acetoacetyl-CoA + Succinate  (cytosol)
   Genes: k141_40_32 or k141_42_4

7. Fumarate reductase / succinate dehydrogenase (irreversible) (periplasmic, membrane potential dissipating) (FRD2rpp)
   2 H+ [periplasm] + Menaquinone 8 [cytosol] + Succinate [cytosol] => Fumarate [cytosol] + 2 H+ [cytosol] + Menaquinol 8 [cytosol]
   Genes: k141_26_104 and k141_26_105 and k141_26_106

8. Pyruvate,phosphate dikinase. (PPDK), EC 2.7.9.1
   ATP + Phosphate + Pyruvate => AMP + H+ + Phosphoenolpyruvate + Diphosphate  (cytosol)
   Genes: k141_9_2

9. Vinylacetyl-CoA Delta-isomerase (VACOAI), EC 5.3.3.3
   Vinylacetyl-CoA <=> Crotonoyl-CoA  (cytosol)

Genes: k141_47_212, k141_26_104, k141_26_105, k141_26_106, k141_22_10, k141_22_112, k141_26_79, k141_61_230, k141_61_232, k141_40_32, k141_42_4, k141_9_2